1653434.9 (emmamglass/ProbioticsAndWomensHealth): Histidine metabolism
Organism: Sellimonas intestinalis
12 reactions and 18 genes.
The model file names no subsystems; reactions are grouped by the subsystem or pathway that their identifiers have in BiGG, VMH, KEGG or MetaCyc, so a group may be only a fragment of its pathway.
Gene identifiers with a prefix, such as tai:Taci_0914, appear to be sequence matches in KEGG and can belong to other species.

1. 4-imidazolone-5-propanoate amidohydrolase, EC 3.5.2.7
   4-Imidazolone-5-propanoate + H2O => N-Formimino-L-glutamate  (cytosol)
   Genes: tai:Taci_0914 or sus:Acid_4089 or pra:PALO_00050 or gar:AOZ07_04845

2. Phosphoribosyladenosine Triphosphate:Pyrophosphate Phosphoribosyltransferase, EC 2.4.2.17
   ATP + PRPP => Phosphoribosyl-ATP + PPi + H+  (cytosol)
   Genes: csci:HDCHBGLK_03072 or rgn:RGna_03515

3. Phosphoribosyl-Atp Pyrophosphatase, EC 3.6.1.31
   H2O + Phosphoribosyl-ATP => Phosphoribosyl-AMP + PPi + 2 H+  (cytosol)
   Genes: csci:HDCHBGLK_03068

4. 1-(5-phospho-D-ribosyl)-AMP 1,6-hydrolase, EC 3.5.4.19
   H2O + Phosphoribosyl-AMP <=> phosphoribosylformiminoaicar-phosphate  (cytosol)
   Genes: csci:HDCHBGLK_03068

5. 1-(5-Phosphoribosyl)-5-[(5-Phosphoribosylamino)Methylideneamino]Imidazole-4-Carboxamide Ketol-Isomerase, EC 5.3.1.16
   phosphoribosylformiminoaicar-phosphate <=> phosphoribulosylformimino-AICAR-phosphate  (cytosol)
   Genes: rgn:RGna_17315

6. GLUTAMIDOTRANS-RXN, EC 2.4.2.-, 4.1.3.-, 4.3.2.10
   phosphoribulosylformimino-AICAR-phosphate + L-Glutamine => D-erythro-imidazol-glycerol-phosphate + L-Glutamate + H+ + AICAR  (cytosol)
   Genes: rto:RTO_22330 or rob:CK5_23480

7. 5-Amino-2-oxopentanoate:2-oxoglutarate aminotransferase, EC 2.6.1.9
   L-Glutamate + imidazole acetol-phosphate <=> 2-Oxoglutarate + L-histidinol-phosphate  (cytosol)
   Genes: rgn:RGna_00950

8. HISTIDPHOS-RXN, EC 3.1.3.15
   L-histidinol-phosphate + H2O => L-Histidinol + Phosphate  (cytosol)
   Genes: dae:Dtox_1038 or rto:RTO_17430

9. Histidinol dehydrogenase, EC 1.1.1.23
   NAD + L-Histidinol <=> NADH + H+ + L-Histidinal  (cytosol)
   Genes: rgn:RGna_03510

10. Histidinal dehydrogenase, EC 1.1.1.23
   L-Histidinal + H2O + NAD <=> L-Histidine + NADH + 2 H+  (cytosol)
   Genes: rgn:RGna_03510

11. D-erythro-1-(Imidazol-4-yl)glycerol 3-phosphate hydro-lyase, EC 4.2.1.19
   D-erythro-imidazol-glycerol-phosphate => imidazole acetol-phosphate + H2O  (cytosol)
   Genes: rgn:RGna_03505

12. Imidazole acetaldehyde:NAD+ oxidoreductase, EC 1.2.1.3
   Imidazole acetaldehyde + H2O + NAD <=> 4-Imidazoleacetate + NADH + 2 H+  (cytosol)
   Genes: eel:EUBELI_00427 or dov:DSCO28_43750 or dsy:DSY1102